Path2Models BMID000000140839: Pentose and glucuronate interconversions
Organism: Shewanella piezotolerans (strain WP3 / JCM 13877)
3 reactions and 5 genes.
The model assigns no subsystems; reactions are grouped by the KEGG pathway of their KEGG reaction, so a group may be only a fragment of its pathway. Arrows are two-way because the pipeline did not curate directions.

1. D-Ribulose-5-phosphate 3-epimerase (MNXR4653_i), EC 5.1.3.1
   D-xylulose 5-phosphate(2-) <-> D-ribulose 5-phosphate(2-)  (intracellular)
   Genes: swp_2072 or MetaCyc_GH6V_2017_MONOMER
   KEGG R01529

2. UTP:alpha-D-glucose-1-phosphate uridylyltransferase (MNXR37123_i), EC 2.7.7.9
   H(+) + diphosphate(3-) + UDP-D-glucose(2-) <-> H(+) + UTP (3-) + alpha-D-glucose 1-phosphate(2-)  (intracellular)
   Genes: swp_1649 or MetaCyc_GH6V_1597_MONOMER
   KEGG R00289

3. 2,5-dioxopentanoate:NADP+ 5-oxidoreductase (MNXR5727_i), EC 1.2.1.-, 1.2.1.26, 1.2.1.3
   H2O + NADP(+) + 2,5-dioxopentanoate <-> 2 H(+) + 2-oxoglutarate + NADPH  (intracellular)
   Genes: swp_0216
   KEGG R00264

Genes: swp_2072, MetaCyc_GH6V_2017_MONOMER, swp_1649, MetaCyc_GH6V_1597_MONOMER, swp_0216